FATTY ACID METABOLISM in an organism or community that the file does not name (part 3 of 8)
Subsystem of AUG15_reduced_model_CF_WT_P4_Bio141 (LewisLabUCSD/iCHO3K), a genome-scale metabolic model of an organism or community that the file does not name. It holds 1213 reactions and 123 genes.

reaction | equation | compartment | EC | gene rule | PMID
DCSPTN1CPT1: carnitine O-palmitoyltransferase | docosa-4,7,10,13,16-pentaenoyl coenzyme a + l-carnitine <=> coenzyme a + Docosa-4,7,10,13,16-pentaenoyl carnitine | cytosol | - | Cpt1c or Cpt1b or Cpt1a | -
HMR_0414: acyl-CoA thioesterase (C22:4) | h2o + adrenyl coenzyme a => proton + coenzyme a + adrenic acid | cytosol | - | Acot7 or Acot11 or Acot13 or LOC100773433 | -
FACOAL224: fatty-acid--CoA ligase | atp c10h12n5o13p3 + coenzyme a + adrenic acid => amp c10h12n5o7p + diphosphate + adrenyl coenzyme a | cytosol | - | Acsl1 or Acsl3 or Slc27a2 or Slc27a2 or Acsl4 or Acsl6 or LOC100772169 or Acsbg2 or Acsl5 or LOC100773414 | -
FAS100ACP: fatty acid biosynthesis (n-C10:0ACP) | 3 proton + 2 nicotinamide adenine dinucleotide phosphate - reduced + octanoyl-acp + malonyl coa c24h33n7o19p3s => h2o + co2 + 2 nicotinamide adenine dinucleotide phosphate + coenzyme a + decanoyl-acp | cytosol | - | Fasn | -
3OAS120: 3-oxoacyl-[acyl-carrier-protein] synthase (n-C12:0) | proton + malonyl-[acyl-carrier protein] + decanoyl-acp => co2 + acyl carrier protein + 3-oxododecanoyl-[acyl-carrier protein] | cytosol | 2.3.1.86 | Fasn | -
3OAR120: 3-oxoacyl-[acyl-carrier-protein] reductase (n-C12:0) | proton + nicotinamide adenine dinucleotide phosphate - reduced + 3-oxododecanoyl-[acyl-carrier protein] => nicotinamide adenine dinucleotide phosphate + (r)-3-hydroxydodecanoyl-[acyl-carrier protein] | cytosol | 1.1.1.100, 2.3.1.-, 2.3.1.85 | Fasn | -
3HAD120: (3R)-3-Hydroxybutanoyl-[Acyl-Carrier-Protein] Hydro-Lyase Fatty Acid Biosynthesis | (r)-3-hydroxydodecanoyl-[acyl-carrier protein] => h2o + trans-dodec-2-enoyl-[acyl-carrier protein] | cytosol | 2.3.1.-, 2.3.1.85, 2.3.1.86 | Fasn | -
EAR120y: enoyl-[acyl-carrier-protein] reductase (NADPH) (n-C12:0) | proton + nicotinamide adenine dinucleotide phosphate - reduced + trans-dodec-2-enoyl-[acyl-carrier protein] => nicotinamide adenine dinucleotide phosphate + dodecanoyl-acp (n-c12:0acp) | cytosol | 2.3.1.86 | Fasn | -
3OAS140: 3-oxoacyl-[acyl-carrier-protein] synthase (n-C14:0) | proton + malonyl-[acyl-carrier protein] + dodecanoyl-acp (n-c12:0acp) => co2 + acyl carrier protein + 3-oxotetradecanoyl-[acyl-carrier protein] | cytosol | 2.3.1.86 | Fasn | -
3OAR140: 3-oxoacyl-[acyl-carrier-protein] reductase (n-C14:0) | proton + nicotinamide adenine dinucleotide phosphate - reduced + 3-oxotetradecanoyl-[acyl-carrier protein] => nicotinamide adenine dinucleotide phosphate + (r)-3-hydroxytetradecanoyl-[acyl-carrier protein] | cytosol | 1.1.1.100, 2.3.1.-, 2.3.1.85 | Fasn | -
3HAD140: 3-hydroxyacyl-[acyl-carrier-protein] dehydratase (n-C14:0) | (r)-3-hydroxytetradecanoyl-[acyl-carrier protein] => h2o + trans-tetradec-2-enoyl-[acyl-carrier protein] | cytosol | 2.3.1.-, 2.3.1.85, 2.3.1.86 | Fasn | -
EAR140y: enoyl-[acyl-carrier-protein] reductase (NADPH) (n-C14:0) | proton + nicotinamide adenine dinucleotide phosphate - reduced + trans-tetradec-2-enoyl-[acyl-carrier protein] => nicotinamide adenine dinucleotide phosphate + myristoyl-acp (n-c14:0acp) | cytosol | 2.3.1.86 | Fasn | -
3OAS160: 3-oxoacyl-[acyl-carrier-protein] synthase (n-C16:0) | proton + malonyl-[acyl-carrier protein] + myristoyl-acp (n-c14:0acp) => co2 + acyl carrier protein + 3-oxohexadecanoyl-[acyl-carrier protein] | cytosol | 2.3.1.86 | Fasn | -
3OAR160: 3-oxoacyl-[acyl-carrier-protein] reductase (n-C16:0) | proton + nicotinamide adenine dinucleotide phosphate - reduced + 3-oxohexadecanoyl-[acyl-carrier protein] => nicotinamide adenine dinucleotide phosphate + r-3-hydroxypalmitoyl-[acyl-carrier protein] | cytosol | 1.1.1.100, 2.3.1.-, 2.3.1.85 | Fasn | -
3HAD160: 3-hydroxyacyl-[acyl-carrier-protein] dehydratase (n-C16:0) | r-3-hydroxypalmitoyl-[acyl-carrier protein] => h2o + trans-hexadec-2-enoyl-[acyl-carrier protein] | cytosol | 2.3.1.-, 2.3.1.85, 2.3.1.86 | Fasn | -
EAR160y: enoyl-[acyl-carrier-protein] reductase (NADPH) (n-C16:0) | proton + nicotinamide adenine dinucleotide phosphate - reduced + trans-hexadec-2-enoyl-[acyl-carrier protein] => nicotinamide adenine dinucleotide phosphate + palmitoyl-acp (n-c16:0acp) | cytosol | 1.3.1.10 | Fasn | -
3OAS180: 3-oxoacyl-[acyl-carrier-protein] synthase (n-C18:0) | proton + malonyl-[acyl-carrier protein] + palmitoyl-acp (n-c16:0acp) => co2 + acyl carrier protein + 3-oxooctadecanoyl-[acyl-carrier protein] | cytosol | 2.3.1.41 | Fasn | -
3OAR180: 3-oxoacyl-[acyl-carrier-protein] reductase (n-C18:0) | proton + nicotinamide adenine dinucleotide phosphate - reduced + 3-oxooctadecanoyl-[acyl-carrier protein] => nicotinamide adenine dinucleotide phosphate + (r)-3-hydroxyoctadecanoyl-[acyl-carrier protein] | cytosol | 1.1.1.100 | Fasn | -
3HAD180: 3-hydroxyacyl-[acyl-carrier-protein] dehydratase (n-C18:0) | (r)-3-hydroxyoctadecanoyl-[acyl-carrier protein] => h2o + trans-octadec-2-enoyl-[acyl-carrier protein] | cytosol | 2.3.1.-, 4.2.1.-, 4.2.1.61 | Fasn | -
EAR180y: enoyl-[acyl-carrier-protein] reductase (NADPH) (n-C18:0) | proton + nicotinamide adenine dinucleotide phosphate - reduced + trans-octadec-2-enoyl-[acyl-carrier protein] => nicotinamide adenine dinucleotide phosphate + octadecanoyl-acp (n-c18:0acp) | cytosol | 1.3.1.10 | Fasn | -
FA180ACPH: fatty-acyl-ACP hydrolase | h2o + octadecanoyl-acp (n-c18:0acp) => proton + octadecanoate (n-c18:0) + acyl carrier protein | cytosol | 3.1.2.14 | Fasn | -
ACOATA: Acetyl-CoA ACP transacylase | acetyl-coa + acyl carrier protein <=> coenzyme a + acetyl-acp | cytosol | 2.3.1.-, 2.3.1.179, 2.3.1.180 | Fasn | -
ACMAT1: Acyl-[acyl-carrier-protein]:malonyl-[acyl-carrier-protein] C-acyltransferase (decarboxylating) | proton + malonyl-[acyl-carrier protein] + acetyl-acp => co2 + acyl carrier protein + acetoacetyl-acp | cytosol | - | Fasn | -
HMR_2227: Fatty-Acid Synthase | propanoyl-coa + acyl carrier protein => coenzyme a + propanoyl-acp | cytosol | - | Fasn | -
HMR_2228: Fatty-Acid Synthase | proton + malonyl-[acyl-carrier protein] + propanoyl-acp => co2 + acyl carrier protein + 3-oxopentanoyl-acp | cytosol | - | Fasn | -
MCOATA: Malonyl-CoA-ACP transacylase | acyl carrier protein + malonyl coa c24h33n7o19p3s <=> coenzyme a + malonyl-[acyl-carrier protein] | cytosol | 2.3.1.-, 2.3.1.0, 2.3.1.39 | Fasn | -
3OAS100: 3-oxoacyl-[acyl-carrier-protein] synthase (n-C10:0) | proton + malonyl-[acyl-carrier protein] + octanoyl-acp => co2 + acyl carrier protein + 3-oxodecanoyl-[acyl-carrier protein] | cytosol | 2.3.1.86 | Fasn | -
3OAR100: 3-oxoacyl-[acyl-carrier-protein] reductase (n-C10:0) | proton + nicotinamide adenine dinucleotide phosphate - reduced + 3-oxodecanoyl-[acyl-carrier protein] => nicotinamide adenine dinucleotide phosphate + (r)-3-hydroxydecanoyl-[acyl-carrier protein] | cytosol | 1.1.1.100, 2.3.1.-, 2.3.1.85 | Fasn | -
3HAD100: 3-hydroxyacyl-[acyl-carrier-protein] dehydratase (n-C10:0) | (r)-3-hydroxydecanoyl-[acyl-carrier protein] => h2o + trans-dec-2-enoyl-[acyl-carrier protein] | cytosol | 2.3.1.-, 2.3.1.85, 2.3.1.86 | Fasn | -
EAR100y: enoyl-[acyl-carrier-protein] reductase (NADPH) (n-C10:0) | proton + nicotinamide adenine dinucleotide phosphate - reduced + trans-dec-2-enoyl-[acyl-carrier protein] => nicotinamide adenine dinucleotide phosphate + decanoyl-acp | cytosol | 2.3.1.86 | Fasn | -
FAS120ACP: fatty-acid biosynthesis (n-C12:0ACP) | 3 proton + 2 nicotinamide adenine dinucleotide phosphate - reduced + decanoyl-acp + malonyl coa c24h33n7o19p3s => h2o + co2 + 2 nicotinamide adenine dinucleotide phosphate + coenzyme a + dodecanoyl-acp (n-c12:0acp) | cytosol | - | Fasn | -
FA120ACPH: fatty-acyl-ACP hydrolase | h2o + dodecanoyl-acp (n-c12:0acp) => proton + dodecanoate (n-c12:0) + acyl carrier protein | cytosol | - | Fasn or Olah | -
FACOAL120i: fatty-acid--CoA ligase (n-C12:0) | atp c10h12n5o13p3 + coenzyme a + dodecanoate (n-c12:0) => amp c10h12n5o7p + diphosphate + dodecanoyl-coa (n-c12:0coa) | cytosol | - | Acsl1 or Acsl3 | -
C120CPT1: Production of Dodecanoylcarnitine | l-carnitine + dodecanoyl-coa (n-c12:0coa) <=> coenzyme a + Lauroylcarnitine | cytosol | - | Cpt1a or Cpt1b or Cpt1c | -
FAS140COA: Fatty-Acyl Coenzyme A Synthase (N-C14:0CoA) | 3 proton + 2 nicotinamide adenine dinucleotide phosphate - reduced + malonyl coa c24h33n7o19p3s + dodecanoyl-coa (n-c12:0coa) => h2o + co2 + 2 nicotinamide adenine dinucleotide phosphate + coenzyme a + tetradecanoyl-coa (n-c14:0coa) | cytosol | 2.3.1.86 | Fasn or ((Fasn and LOC100763438) and Elovl5 and Elovl2) | -
FAS160COA: Fatty-Acyl Coenzyme A Synthase (N-C16:0CoA) | 3 proton + 2 nicotinamide adenine dinucleotide phosphate - reduced + malonyl coa c24h33n7o19p3s + tetradecanoyl-coa (n-c14:0coa) => h2o + co2 + 2 nicotinamide adenine dinucleotide phosphate + coenzyme a + palmitoyl-coa (n-c16:0coa) | cytosol | 2.3.1.86 | Fasn or ((Fasn and LOC100763438) and Elovl5 and Elovl2) | -
ACOATE160: acyl-CoA thioesterase (C16:0) | h2o + palmitoyl-coa (n-c16:0coa) => proton + coenzyme a + hexadecanoate (n-c16:0) | cytosol | - | Acot7 or Acot11 or Acot13 or Acot12 or Them4 | -
FACOAL160i: C160 fatty acid activation | atp c10h12n5o13p3 + coenzyme a + hexadecanoate (n-c16:0) => amp c10h12n5o7p + diphosphate + palmitoyl-coa (n-c16:0coa) | cytosol | - | Acsl1 or Acsl3 or Acsbg1 or Acsl4 or Acsl6 or LOC100772169 or Acsbg2 or Acsl5 or LOC100773414 or Slc27a3 | -
C160CPT1: production of Palmitoylcarnitine | l-carnitine + palmitoyl-coa (n-c16:0coa) <=> coenzyme a + L-Palmitoylcarnitine | cytosol | 2.3.1.21 | Cpt1c or Cpt1b or Cpt1a | -
C160CRNt: C160 transport into the mitochondria | L-Palmitoylcarnitine [cytosol] => L-Palmitoylcarnitine [mitochondrion] | several | - | Slc25a20 | -
FAS180COA: Fatty-Acyl Coenzyme A Synthase (N-C18:0CoA) | 3 proton + 2 nicotinamide adenine dinucleotide phosphate - reduced + palmitoyl-coa (n-c16:0coa) + malonyl coa c24h33n7o19p3s => h2o + co2 + 2 nicotinamide adenine dinucleotide phosphate + coenzyme a + stearoyl-coa (n-c18:0coa) | cytosol | 2.3.1.86 | Fasn or ((Fasn and LOC100763438) and Elovl5 and Elovl2) | -
C180CPT1: production of stearoylcarnitine | l-carnitine + stearoyl-coa (n-c18:0coa) <=> coenzyme a + stearoylcarnitine | cytosol | - | Cpt1c or Cpt1b or Cpt1a | -
C180CRNt: C180 transport into the mitochondria | stearoylcarnitine [cytosol] => stearoylcarnitine [mitochondrion] | several | - | Slc25a20 | -
C180CPT2: carnitine O-stearoyl transferase | coenzyme a + stearoylcarnitine => l-carnitine + stearoyl-coa (n-c18:0coa) | mitochondrion | - | Cpt2 | -
FAOXC180: Beta oxidation of long chain fatty acid | h2o + coenzyme a + nicotinamide adenine dinucleotide + flavin adenine dinucleotide oxidized + stearoyl-coa (n-c18:0coa) => acetyl-coa + proton + nicotinamide adenine dinucleotide - reduced + flavin adenine dinucleotide reduced + palmitoyl-coa (n-c16:0coa) | mitochondrion | - | Acadl and (Echs1 or Hadh or Hadha) and (Acaa2 or Hadhb) | -
FAOXC18C18OHm: Fatty Acid Beta Oxidation (C18->C18Oh), Mitochondrial | h2o + flavin adenine dinucleotide oxidized + stearoyl-coa (n-c18:0coa) => flavin adenine dinucleotide reduced + 3-hydroxyoctadecanoyl-coa(4-) | mitochondrion | - | (Acadl or Acadvl) and Hadha | -
HMR_3116: 3-hydroxyacyl-CoA dehydratase (n-C18:0) | h2o + trans-octadec-2-enoyl-coa <=> 3-hydroxyoctadecanoyl-coa(4-) | mitochondrion | - | Hadha | -
HMR_3117: 3-hydroxyacyl-CoA dehydrogenase (n-C18:0) | nicotinamide adenine dinucleotide + 3-hydroxyoctadecanoyl-coa(4-) => proton + nicotinamide adenine dinucleotide - reduced + 3-oxooctadecanoyl-coa(4-) | mitochondrion | - | Hadha or Hadh | -
HMR_3118: acetyl-CoA C-acyltransferase (n-C18:0) | coenzyme a + 3-oxooctadecanoyl-coa(4-) => acetyl-coa + palmitoyl-coa (n-c16:0coa) | mitochondrion | - | Acaa2 or Hadhb | -
HOCDACBP: Transport of (S)-3-Hydroxyoctadecanoyl Coenzyme A from Mitochondria into the Cytosol | 3-hydroxyoctadecanoyl-coa(4-) [mitochondrion] <=> 3-hydroxyoctadecanoyl-coa(4-) [cytosol] | several | - | Dbi | -
HMR_2193: Very-Long-Chain (3R)-3-Hydroxyacyl Coenzyme A Dehydratase | 3-hydroxyoctadecanoyl-coa(4-) => h2o + trans-octadec-2-enoyl-coa | cytosol | - | Hacd3 or Higd2a or Hacd1 or Hacd4 or Hacd2 | -
ACOATE1812: acyl-CoA thioesterase (C18:12) | h2o + trans-octadec-2-enoyl-coa => proton + coenzyme a + elaidic acid | cytosol | - | Acot7 or Acot11 or Acot13 or Acot12 or Them4 | -
FACOAL1813: fatty-acid--CoA ligase | atp c10h12n5o13p3 + coenzyme a + elaidic acid => amp c10h12n5o7p + diphosphate + trans-octadec-2-enoyl-coa | cytosol | - | Acsl1 or Acsl3 or Acsbg1 or Acsl4 or Acsl6 or LOC100772169 or Acsbg2 or Acsl5 or LOC100773414 or Slc27a3 | -
ELAIDCPT1: carnitine O-palmitoyltransferase | l-carnitine + trans-octadec-2-enoyl-coa <=> coenzyme a + elaidic carnitine | cytosol | - | Cpt1c or Cpt1b or Cpt1a | -
ELAIDCRNt: transport into the mitochondria (carnitine) | elaidic carnitine [cytosol] => elaidic carnitine [mitochondrion] | several | - | Slc25a20 | -
ELAIDCPT2: carnitine fatty-acyl transferase (elaidic carnitine) | coenzyme a + elaidic carnitine => l-carnitine + trans-octadec-2-enoyl-coa | mitochondrion | - | Cpt2 | -
FAOXC181_9Em: Beta oxidation fatty acid | h2o + coenzyme a + nicotinamide adenine dinucleotide + flavin adenine dinucleotide oxidized + trans-octadec-2-enoyl-coa => acetyl-coa + proton + nicotinamide adenine dinucleotide - reduced + flavin adenine dinucleotide reduced + 7e-hexadecenoyl coenzyme a | mitochondrion | - | (Acadl or Acadvl) and Hadha and Hadhb | -
FAOXC161_7Em: Beta oxidation fatty acid | h2o + coenzyme a + nicotinamide adenine dinucleotide + flavin adenine dinucleotide oxidized + 7e-hexadecenoyl coenzyme a => acetyl-coa + proton + nicotinamide adenine dinucleotide - reduced + flavin adenine dinucleotide reduced + (5E)-tetradecenoyl-CoA | mitochondrion | - | (Acadvl or Acadl) and Hadha and Hadhb | -
FAOXC141_5Em: Beta oxidation fatty acid | h2o + coenzyme a + nicotinamide adenine dinucleotide + flavin adenine dinucleotide oxidized + (5E)-tetradecenoyl-CoA => acetyl-coa + proton + nicotinamide adenine dinucleotide - reduced + flavin adenine dinucleotide reduced + (3e)c12:1 fatty acyl-coa, derived from c18:1 | mitochondrion | - | Acadl and Hadha and Hadhb | -
FAOXC121_3Em: Beta oxidation fatty acid | h2o + coenzyme a + nicotinamide adenine dinucleotide + (3e)c12:1 fatty acyl-coa, derived from c18:1 => acetyl-coa + proton + nicotinamide adenine dinucleotide - reduced + decanoyl-coa (n-c10:0coa) | mitochondrion | - | (Eci1 or LOC100773350 or Eci2) and Hadha and Hadhb | -
HMR_2666: Carnitine O-Palmitoyltransferase | l-carnitine + 9e-octadecenoic acid <=> coenzyme a + elaidic carnitine | cytosol | - | Cpt1a or Cpt1c or Cpt1b | -
HMR_0267: Long-Chain-Fatty-Acid Coenzyme A Ligase | atp c10h12n5o13p3 + coenzyme a + elaidic acid <=> amp c10h12n5o7p + diphosphate + 9e-octadecenoic acid | cytosol | - | Acsl4 or Acsbg1 or Acsl3 or Acsbg2 or Slc27a2 or Acsl1 or Acsl6 or Acsl5 | -
HMR_0268: Palmitoyl Coenzyme A Hydrolase | h2o + 9e-octadecenoic acid => proton + coenzyme a + elaidic acid | cytosol | - | LOC100753222 or LOC100753824 or Acot7 or Baat or LOC100756541 or Them5 or Them4 or LOC100772859 or LOC100773433 or LOC118238884 | -
RE0581C: RE0581 | proton + nicotinamide adenine dinucleotide phosphate - reduced + 3-oxooctadecanoyl-coa(4-) <=> nicotinamide adenine dinucleotide phosphate + 3-hydroxyoctadecanoyl-coa(4-) | cytosol | 1.1.1.211, 1.1.1.330 | - | -
HMR_3115: acyl-CoA dehydrogenase (n-C18:0) | flavin adenine dinucleotide oxidized + stearoyl-coa (n-c18:0coa) => flavin adenine dinucleotide reduced + trans-octadec-2-enoyl-coa | mitochondrion | - | Acadm or Acadl or Acadvl or Acad9 | -
RE0344M: mitochondrial acyl-CoA thioesterase (C18:0) | h2o + stearoyl-coa (n-c18:0coa) => coenzyme a + proton + octadecanoate (n-c18:0) | mitochondrion | 3.1.2.2 | Acot7 or Acot12 or Acot9 or Acot13 | -
HMR_2296: Stearoyl Coenzyme A 9-Desaturase | proton + o2 + nicotinamide adenine dinucleotide phosphate - reduced + stearoyl-coa (n-c18:0coa) => 2 h2o + nicotinamide adenine dinucleotide phosphate + (7Z)-octadecenoyl-CoA | cytosol | - | LOC100750890 or Scd5 | -
HMR_0272: Palmitoyl Coenzyme A Hydrolase | h2o + (7Z)-octadecenoyl-CoA => proton + coenzyme a + 7z-octadecenoic acid | cytosol | - | LOC100753222 or LOC100753824 or Acot7 or Baat or LOC100756541 or Them5 or Them4 or LOC100772859 or LOC100773433 or LOC118238884 | -
HMR_0271: Long-Chain-Fatty-Acid Coenzyme A Ligase | atp c10h12n5o13p3 + coenzyme a + 7z-octadecenoic acid <=> amp c10h12n5o7p + diphosphate + 13z-octadecenoyl coenzyme a | cytosol | - | Acsl4 or Acsbg1 or Acsl3 or Acsbg2 or Slc27a2 or Acsl1 or Acsl6 or Acsl5 | -
HMR_0255: Long-Chain-Fatty-Acid Coenzyme A Ligase | atp c10h12n5o13p3 + coenzyme a + 13z-octadecenoic acid <=> amp c10h12n5o7p + diphosphate + 13z-octadecenoyl coenzyme a | cytosol | - | Acsl4 or Acsbg1 or Acsl3 or Acsbg2 or Slc27a2 or Acsl1 or Acsl6 or Acsl5 | -
HMR_0256: Palmitoyl Coenzyme A Hydrolase | h2o + 13z-octadecenoyl coenzyme a => proton + coenzyme a + 13z-octadecenoic acid | cytosol | - | LOC100753222 or LOC100753824 or Acot7 or Baat or LOC100756541 or Them5 or Them4 or LOC100772859 or LOC100773433 or LOC118238884 | -
HMR_2657: Carnitine O-Palmitoyltransferase | l-carnitine + 13z-octadecenoyl coenzyme a <=> coenzyme a + octadecenoyl carnitine | cytosol | - | Cpt1a or Cpt1c or Cpt1b | -
C181CPT1: transport of Octadecenoyl-CoA into mitochondrial matrix | l-carnitine + octadecenoyl-coa (n-c18:1coa) <=> coenzyme a + octadecenoyl carnitine | cytosol | - | Cpt1c or Cpt1b or Cpt1a | -
C181CRNt: C181 transport into the mitochondria | octadecenoyl carnitine [cytosol] => octadecenoyl carnitine [mitochondrion] | several | - | Slc25a20 | -
C181CPT2: transport of Octadecenoyl-CoA into mitochondrial matrix | coenzyme a + octadecenoyl carnitine => l-carnitine + octadecenoyl-coa (n-c18:1coa) | mitochondrion | - | Cpt2 | -
FAOXC181_9Zm: Beta oxidation fatty acid | h2o + coenzyme a + nicotinamide adenine dinucleotide + flavin adenine dinucleotide oxidized + octadecenoyl-coa (n-c18:1coa) => acetyl-coa + proton + nicotinamide adenine dinucleotide - reduced + flavin adenine dinucleotide reduced + 7z-hexadecenoyl coenzyme a | mitochondrion | - | (Acadl or Acadvl) and Hadha and Hadhb | -
FAOXC161_7Zm: Beta oxidation fatty acid | h2o + coenzyme a + nicotinamide adenine dinucleotide + flavin adenine dinucleotide oxidized + 7z-hexadecenoyl coenzyme a => acetyl-coa + proton + nicotinamide adenine dinucleotide - reduced + flavin adenine dinucleotide reduced + (5Z)-tetradecenoyl-CoA(4-) | mitochondrion | - | (Acadvl or Acadl) and Hadha and Hadhb | -
HMR_3234: acyl-CoA dehydrogenase (n-5,C14:1) | flavin adenine dinucleotide oxidized + (5Z)-tetradecenoyl-CoA(4-) => flavin adenine dinucleotide reduced + trans,cis-myristo-2,5-dienoyl coenzyme a | mitochondrion | - | Acadm or Acadl or Acadvl or Acad9 | -
HMR_3235: 3-hydroxyacyl-CoA dehydratase (n-5,C14:1) | h2o + trans,cis-myristo-2,5-dienoyl coenzyme a <=> (3S,5Z)-3-hydroxytetradec-5-enoyl-CoA(4-) | mitochondrion | - | Hadha | -
HMR_3236: 3-hydroxyacyl-CoA dehydrogenase (n-5,C14:1) | nicotinamide adenine dinucleotide + (3S,5Z)-3-hydroxytetradec-5-enoyl-CoA(4-) => proton + nicotinamide adenine dinucleotide - reduced + 3-oxomyrist-5-enoyl coenzyme a | mitochondrion | - | Hadha | -
HMR_3237: acetyl-CoA C-acyltransferase (n-5,C14:1) | coenzyme a + 3-oxomyrist-5-enoyl coenzyme a => acetyl-coa + 3Z-dodecenoyl-CoA | mitochondrion | - | Acaa2 or Hadhb | -
HMR_3230: acyl-CoA dehydrogenase (n-7,C16:1) | flavin adenine dinucleotide oxidized + 7z-hexadecenoyl coenzyme a => flavin adenine dinucleotide reduced + trans,cis-hexadeca-2,7-dienoyl coenzyme a | mitochondrion | - | Acadl or Acadvl or Acad9 | -
HMR_3231: 3-hydroxyacyl-CoA dehydratase (n-7,C16:1) | h2o + trans,cis-hexadeca-2,7-dienoyl coenzyme a <=> (s)-3-hydroxy-7-hexadecenoyl coenzyme a | mitochondrion | - | Hadha | -
HMR_3232: 3-hydroxyacyl-CoA dehydrogenase (n-7,C16:1) | nicotinamide adenine dinucleotide + (s)-3-hydroxy-7-hexadecenoyl coenzyme a => proton + nicotinamide adenine dinucleotide - reduced + (7Z)-3-oxohexadecenoyl-CoA(4-) | mitochondrion | - | Hadha | -
HMR_3233: acetyl-CoA C-acyltransferase (n-7,C16:1) | coenzyme a + (7Z)-3-oxohexadecenoyl-CoA(4-) => acetyl-coa + (5Z)-tetradecenoyl-CoA(4-) | mitochondrion | - | Acaa2 or Hadhb | -
r1472: Long-Chain-Acyl Coenzyme A Dehydrogenase | flavin adenine dinucleotide oxidized + octadecenoyl-coa (n-c18:1coa) => flavin adenine dinucleotide reduced + (2E,9Z)-octadecadienoyl-CoA(4-) | mitochondrion | - | Acadl or Acad9 | -
HMR_3245: Enoyl Coenzyme A Hydratase | h2o + (2E,9Z)-octadecadienoyl-CoA(4-) => (s)-3-hydroxy-11-cis-octadecenoyl coenzyme a | mitochondrion | - | Hadha or Echs1 | -
HMR_3246: 3-Hydroxyacyl Coenzyme A Dehydrogenase | nicotinamide adenine dinucleotide + (s)-3-hydroxy-11-cis-octadecenoyl coenzyme a => proton + nicotinamide adenine dinucleotide - reduced + (11Z)-3-oxooctadecenoyl-CoA | mitochondrion | - | Hsd17b10 or Hadha or Hadh | -
HMR_3247: Acetyl Coenzyme A C-Acyltransferase | coenzyme a + (11Z)-3-oxooctadecenoyl-CoA => acetyl-coa + hexadec-2-enoyl-CoA | mitochondrion | - | Hadha or Hadhb or Acaa2 | -
ACOAD161n9m: acyl-CoA dehydrogenase (n-9,C16:1) | flavin adenine dinucleotide oxidized + hexadec-2-enoyl-CoA <=> flavin adenine dinucleotide reduced + trans,cis-hexadeca-2,9-dienoyl coenzyme a | mitochondrion | - | Acadm or Acadl or Acadvl or Acad9 | -
3HAD161n9m: 3-hydroxyacyl-CoA dehydratase (n-9,C16:1) | h2o + trans,cis-hexadeca-2,9-dienoyl coenzyme a <=> (S)-3-hydroxy-(9Z)-hexadecenoyl-CoA | mitochondrion | - | Echs1 or Hadha or Ehhadh | -
3HDH161n9m: 3-hydroxyacyl-CoA dehydrogenase (n-9,C16:1) | nicotinamide adenine dinucleotide + (S)-3-hydroxy-(9Z)-hexadecenoyl-CoA <=> proton + nicotinamide adenine dinucleotide - reduced + 3-ketopalmitoleoyl-CoA | mitochondrion | - | Hadha or Ehhadh or Hadh or Hsd17b10 or Hadhb | -
ACOATE161m: mitochondrial acyl-CoA thioesterase (C16:1) | h2o + hexadec-2-enoyl-CoA => coenzyme a + proton + hexadecenoate (n-c16:1) | mitochondrion | - | Acot7 or Acot9 or Acot13 or Them4 or Them5 or Acot11 | -
RE2912M: Long-Chain-Fatty-Acid- Coenzyme A Ligase | coenzyme a + atp c10h12n5o13p3 + hexadecenoate (n-c16:1) => amp c10h12n5o7p + diphosphate + hexadec-2-enoyl-CoA | mitochondrion | - | Acsl3 | -
FAOXC1611402m: Beta oxidation fatty acid | h2o + coenzyme a + nicotinamide adenine dinucleotide + hexadec-2-enoyl-CoA => acetyl-coa + proton + nicotinamide adenine dinucleotide - reduced + tetradecanoyl-coa (n-c14:0coa) | mitochondrion | - | Hadha and Hadhb | -
r1474: 3-hydroxyacyl-CoA dehydratase (n-c18:1(n-7)) | h2o + (2E,9Z)-octadecadienoyl-CoA(4-) <=> (S)-3-hyroxy-(9Z)-octadecenoyl-CoA | mitochondrion | - | Hadha or Echs1 or Ehhadh | -
r1477: 3-hydroxyacyl-CoA dehydrogenase (n-c18:1(n-7)) | nicotinamide adenine dinucleotide + (S)-3-hyroxy-(9Z)-octadecenoyl-CoA => proton + nicotinamide adenine dinucleotide - reduced + 3-oxo-(9Z)-octadecenoyl-CoA | mitochondrion | - | Hadha or Ehhadh or Hadh or Hsd17b10 or Hadhb | -
HMR_3229: acetyl-CoA C-acyltransferase (n-9,C18:1) | coenzyme a + 3-oxo-(9Z)-octadecenoyl-CoA => acetyl-coa + 7z-hexadecenoyl coenzyme a | mitochondrion | - | Acaa2 or Hadhb | -
r1481: acetyl-CoA C-acyltransferase (n-c18:1(n-7)) | coenzyme a + 3-oxo-(9Z)-octadecenoyl-CoA => acetyl-coa + hexadec-2-enoyl-CoA | mitochondrion | - | Acaa2 or Hadhb or Scp2 | -
HMR_2347: Very-Long-Chain 3-Oxoacyl Coenzyme A Synthase | proton + malonyl coa c24h33n7o19p3s + (7Z)-octadecenoyl-CoA => co2 + coenzyme a + (9Z)-3-oxoicosenoyl-CoA(4-) | cytosol | - | Elovl5 or Elovl1 or Elovl4 or Elovl3 or Elovl7 or LOC100763438 or Elovl2 | -
HMR_2348: Very-Long-Chain 3-Oxoacyl Coenzyme A Reductase | proton + nicotinamide adenine dinucleotide phosphate - reduced + (9Z)-3-oxoicosenoyl-CoA(4-) => nicotinamide adenine dinucleotide phosphate + 3(s)-hydroxy-9-cis-eicosenoyl coenzyme a | cytosol | - | Hsd17b12 | -
HMR_2349: Very-Long-Chain (3R)-3-Hydroxyacyl Coenzyme A Dehydratase | 3(s)-hydroxy-9-cis-eicosenoyl coenzyme a => h2o + trans,cis-2,9-eicosadienoyl coenzyme a | cytosol | - | Hacd3 or Higd2a or Hacd1 or Hacd4 or Hacd2 | -
HMR_2350: Very-Long-Chain Enoyl Coenzyme A Reductase | proton + nicotinamide adenine dinucleotide phosphate - reduced + trans,cis-2,9-eicosadienoyl coenzyme a => nicotinamide adenine dinucleotide phosphate + 9z-eicosenoyl coenzyme a | cytosol | - | Tecr or Tecrl | -
HMR_0297: Long-Chain-Fatty-Acid Coenzyme A Ligase | atp c10h12n5o13p3 + coenzyme a + 9z-eicosenoic acid <=> amp c10h12n5o7p + diphosphate + 9z-eicosenoyl coenzyme a | cytosol | - | Acsl4 or Acsbg1 or Acsl3 or Acsbg2 or Slc27a2 or Acsl1 or Acsl6 or Acsl5 | -
HMR_0298: Palmitoyl Coenzyme A Hydrolase | h2o + 9z-eicosenoyl coenzyme a => proton + coenzyme a + 9z-eicosenoic acid | cytosol | - | LOC100753222 or LOC100753824 or Acot7 or Baat or LOC100756541 or Them5 or Them4 or LOC100772859 or LOC100773433 or LOC118238884 | -
HMR_2353: Very-Long-Chain 3-Oxoacyl Coenzyme A Synthase | proton + malonyl coa c24h33n7o19p3s + 9z-eicosenoyl coenzyme a => co2 + coenzyme a + 3-oxo-11cis-docosenoyl coenzyme a | cytosol | - | Elovl5 or Elovl1 or Elovl4 or Elovl3 or Elovl7 or LOC100763438 or Elovl2 | -
HMR_2354: Very-Long-Chain 3-Oxoacyl Coenzyme A Reductase | proton + nicotinamide adenine dinucleotide phosphate - reduced + 3-oxo-11cis-docosenoyl coenzyme a => nicotinamide adenine dinucleotide phosphate + 3(s)-hydroxy-11cis-docosenoyl coenzyme a | cytosol | - | Hsd17b12 | -
HMR_2355: Very-Long-Chain (3R)-3-Hydroxyacyl Coenzyme A Dehydratase | 3(s)-hydroxy-11cis-docosenoyl coenzyme a => h2o + trans,cis-2,11-docosadienoyl coenzyme a | cytosol | - | Hacd3 or Higd2a or Hacd1 or Hacd4 or Hacd2 | -
HMR_2356: Very-Long-Chain Enoyl Coenzyme A Reductase | proton + nicotinamide adenine dinucleotide phosphate - reduced + trans,cis-2,11-docosadienoyl coenzyme a => nicotinamide adenine dinucleotide phosphate + 11z-docosenoyl coenzyme a | cytosol | - | Tecr or Tecrl | -
HMR_0323: Long-Chain-Fatty-Acid Coenzyme A Ligase | atp c10h12n5o13p3 + coenzyme a + 11z-docosenoic acid <=> amp c10h12n5o7p + diphosphate + 11z-docosenoyl coenzyme a | cytosol | - | Acsl4 or Acsbg1 or Acsl3 or Acsbg2 or Slc27a2 or Acsl1 or Acsl6 or Acsl5 | -
HMR_0324: Palmitoyl Coenzyme A Hydrolase | h2o + 11z-docosenoyl coenzyme a => proton + coenzyme a + 11z-docosenoic acid | cytosol | - | LOC100753222 or LOC100753824 or Acot7 or Baat or LOC100756541 or Them5 or Them4 or LOC100772859 or LOC100773433 or LOC118238884 | -
HMR_2708: Carnitine O-Palmitoyltransferase | l-carnitine + 11z-docosenoyl coenzyme a <=> coenzyme a + docosenoylcarnitine(11) | cytosol | - | Cpt1a or Cpt1c or Cpt1b | -
HMR_2687: Carnitine O-Palmitoyltransferase | l-carnitine + 9z-eicosenoyl coenzyme a <=> coenzyme a + eicosenoylcarnitine(11) | cytosol | - | Cpt1a or Cpt1c or Cpt1b | -
HMR_2669: Carnitine O-Palmitoyltransferase | l-carnitine + (7Z)-octadecenoyl-CoA <=> coenzyme a + octadecenoylcarnitine(11) | cytosol | - | Cpt1a or Cpt1c or Cpt1b | -
RE0344C: acyl-CoA thioesterase (C18:0) | h2o + stearoyl-coa (n-c18:0coa) => proton + coenzyme a + octadecanoate (n-c18:0) | cytosol | - | Acot7 or Acot11 or Acot13 or LOC100773433 | -
FACOAL180i: C180 fatty acid activation | atp c10h12n5o13p3 + coenzyme a + octadecanoate (n-c18:0) => amp c10h12n5o7p + diphosphate + stearoyl-coa (n-c18:0coa) | cytosol | - | Acsl1 or Acsl3 or Acsbg1 or Acsl4 or Acsl6 or LOC100772169 or Acsbg2 or Acsl5 or LOC100773414 or Slc27a3 | -
HMR_2190: Very-Long-Chain 3-Oxoacyl Coenzyme A Synthase | proton + palmitoyl-coa (n-c16:0coa) + malonyl coa c24h33n7o19p3s => co2 + coenzyme a + 3-oxooctadecanoyl-coa(4-) | cytosol | - | LOC100763438 or Elovl1 or Elovl7 | -
HMR_2286: BiGGRxn48 | proton + o2 + nicotinamide adenine dinucleotide phosphate - reduced + palmitoyl-coa (n-c16:0coa) <=> 2 h2o + nicotinamide adenine dinucleotide phosphate + hexadec-2-enoyl-CoA | cytosol | - | LOC100751184 or Scd5 | -
C161CPT1: Palmitoyl-CoA:L-carnitine O-palmitoyltransferase Fatty acid metabolism EC:2.3.1.21 | l-carnitine + hexadec-2-enoyl-CoA <=> coenzyme a + Hexadecenoyl carnitine | cytosol | - | Cpt1c or Cpt1b or Cpt1a | -
C161CRNt: C161 transport into the mitochondria | Hexadecenoyl carnitine [cytosol] => Hexadecenoyl carnitine [mitochondrion] | several | - | Slc25a20 | -
C161CPT2: transport of Hexadecenoyl-CoA into mitochondrial matrix | coenzyme a + Hexadecenoyl carnitine => l-carnitine + hexadec-2-enoyl-CoA | mitochondrion | - | Cpt2 | -
FACOAL161: fatty-acid--CoA ligase (hexadecenoate) | atp c10h12n5o13p3 + coenzyme a + hexadecenoate (n-c16:1) <=> amp c10h12n5o7p + diphosphate + hexadec-2-enoyl-CoA | cytosol | - | Acsl1 or Acsl3 or Acsbg1 or Acsl4 or Acsl6 or LOC100772169 or Acsbg2 or Acsl5 or LOC100773414 or Slc27a3 | -
HMR_0230: acyl-CoA thioesterase (C16:1) | h2o + hexadec-2-enoyl-CoA => proton + coenzyme a + hexadecenoate (n-c16:1) | cytosol | - | Acot7 or Acot11 or Acot13 or LOC100773433 | -
r1252: EC:6.2.1.3 | atp c10h12n5o13p3 + coenzyme a + hexadecenoate (n-c16:1) => amp c10h12n5o7p + diphosphate + trans-hexadec-2-enoyl-coa | cytosol | - | Acsl4 or Acsl3 or Acsbg2 or Slc27a2 or Acsl1 or Acsl6 or Acsl5 | -
C161CPT12: carnitine O-palmitoyltransferase | l-carnitine + trans-hexadec-2-enoyl-coa <=> coenzyme a + trans-hexadec-2-enoyl carnitine | cytosol | - | Cpt1c or Cpt1b or Cpt1a | -
C161CRN2t: C161 transport into the mitochondria | trans-hexadec-2-enoyl carnitine [cytosol] => trans-hexadec-2-enoyl carnitine [mitochondrion] | several | - | Slc25a20 | -
C161CPT22: C161 transport into the mitochondria | coenzyme a + trans-hexadec-2-enoyl carnitine => l-carnitine + trans-hexadec-2-enoyl-coa | mitochondrion | - | Cpt2 | -
HMR_2633: Carnitine O-Palmitoyltransferase | l-carnitine + 7z-hexadecenoyl coenzyme a <=> coenzyme a + trans-hexadec-2-enoyl carnitine | cytosol | - | Cpt1a or Cpt1c or Cpt1b | -
HMR_2287: Stearoyl Coenzyme A 9-Desaturase | proton + o2 + nicotinamide adenine dinucleotide phosphate - reduced + palmitoyl-coa (n-c16:0coa) => 2 h2o + nicotinamide adenine dinucleotide phosphate + 7z-hexadecenoyl coenzyme a | cytosol | - | LOC100750890 or Scd5 | -
HMR_0233: Long-Chain-Fatty-Acid Coenzyme A Ligase | atp c10h12n5o13p3 + coenzyme a + 7z-hexadecenoic acid <=> amp c10h12n5o7p + diphosphate + 7z-hexadecenoyl coenzyme a | cytosol | - | Acsl4 or Acsbg1 or Acsl3 or Acsbg2 or Slc27a2 or Acsl1 or Acsl6 or Acsl5 | -
HMR_0234: Palmitoyl Coenzyme A Hydrolase | h2o + 7z-hexadecenoyl coenzyme a => proton + coenzyme a + 7z-hexadecenoic acid | cytosol | - | LOC100753222 or LOC100753824 or Acot7 or Baat or LOC100756541 or Them5 or Them4 or LOC100772859 or LOC100773433 or LOC118238884 | -
HMR_0197: acyl-CoA thioesterase (C14:0) | h2o + tetradecanoyl-coa (n-c14:0coa) => proton + coenzyme a + tetradecanoate (n-c14:0) | cytosol | - | Acot7 or Acot11 or Acot13 or LOC100773433 | -
FACOAL140i: fatty-acid--CoA ligase (tetradecanoate) | atp c10h12n5o13p3 + coenzyme a + tetradecanoate (n-c14:0) => amp c10h12n5o7p + diphosphate + tetradecanoyl-coa (n-c14:0coa) | cytosol | - | Acsl3 | -
HMR_2281: Stearoyl Coenzyme A 9-Desaturase | proton + o2 + nicotinamide adenine dinucleotide phosphate - reduced + tetradecanoyl-coa (n-c14:0coa) => 2 h2o + nicotinamide adenine dinucleotide phosphate + 9e-tetradecenoyl coenzyme a | cytosol | - | LOC100750890 or Scd5 | -
HMR_0200: Long-Chain-Fatty-Acid Coenzyme A Ligase | atp c10h12n5o13p3 + coenzyme a + 9e-tetradecenoic acid (n-c14:1) <=> amp c10h12n5o7p + diphosphate + 9e-tetradecenoyl coenzyme a | cytosol | - | Acsl4 or Acsbg1 or Acsl3 or Acsbg2 or Slc27a2 or Acsl1 or Acsl6 or Acsl5 | -
HMR_0201: Palmitoyl Coenzyme A Hydrolase | h2o + 9e-tetradecenoyl coenzyme a => proton + coenzyme a + 9e-tetradecenoic acid (n-c14:1) | cytosol | - | LOC100753222 or LOC100753824 or Acot7 or Baat or LOC100756541 or Them5 or Them4 or LOC100772859 or LOC100773433 or LOC118238884 | -
HMR_2611: Carnitine O-Palmitoyltransferase | 2 proton + l-carnitine + 9e-tetradecenoyl coenzyme a <=> coenzyme a + tetradecanoylcarnitine | cytosol | - | Cpt1a or Cpt1c or Cpt1b | -
TTDCPT1: Production of Myristoylcarnitine | l-carnitine + tetradecanoyl-coa (n-c14:0coa) <=> coenzyme a + tetradecanoylcarnitine | cytosol | - | Cpt1b or Cpt1a or Cpt1c or Cpt2 | -
TTDCRNt: transport into the mitochondria (carnitine) | tetradecanoylcarnitine [cytosol] => tetradecanoylcarnitine [mitochondrion] | several | - | Slc25a20 | -
HMR_2282: Stearoyl Coenzyme A 9-Desaturase | proton + o2 + nicotinamide adenine dinucleotide phosphate - reduced + tetradecanoyl-coa (n-c14:0coa) => 2 h2o + nicotinamide adenine dinucleotide phosphate + cis-7-tetradecenoyl-CoA | cytosol | - | LOC100750890 or Scd5 | -
HMR_0204: Long-Chain-Fatty-Acid Coenzyme A Ligase | atp c10h12n5o13p3 + coenzyme a + 7z-tetradecenoic acid <=> amp c10h12n5o7p + diphosphate + cis-7-tetradecenoyl-CoA | cytosol | - | Acsl4 or Acsbg1 or Acsl3 or Acsbg2 or Slc27a2 or Acsl1 or Acsl6 or Acsl5 | -
HMR_0206: Palmitoyl Coenzyme A Hydrolase | h2o + cis-7-tetradecenoyl-CoA => proton + coenzyme a + 7z-tetradecenoic acid | cytosol | - | LOC100763447 or LOC100753824 or Acot7 or Baat or LOC100756541 or Them5 or Them4 or LOC100772859 or LOC100773433 or LOC118238884 | -
HMR_2614: Carnitine O-Palmitoyltransferase | l-carnitine + cis-7-tetradecenoyl-CoA <=> coenzyme a + tetradecenoylcarnitine(7) | cytosol | - | Cpt1a or Cpt1c or Cpt1b | -
HMR_2284: Stearoyl Coenzyme A 9-Desaturase | proton + o2 + nicotinamide adenine dinucleotide phosphate - reduced + tetradecanoyl-coa (n-c14:0coa) => 2 h2o + nicotinamide adenine dinucleotide phosphate + (5Z)-tetradecenoyl-CoA(4-) | cytosol | - | LOC100750890 or Scd5 | -
HMR_0209: Long-Chain-Fatty-Acid Coenzyme A Ligase | atp c10h12n5o13p3 + coenzyme a + 5z-tetradecenoic acid <=> amp c10h12n5o7p + diphosphate + (5Z)-tetradecenoyl-CoA(4-) | cytosol | - | Acsl4 or Acsbg1 or Acsl3 or Acsbg2 or Slc27a2 or Acsl1 or Acsl6 or Acsl5 | -
HMR_0210: Palmitoyl Coenzyme A Hydrolase | h2o + (5Z)-tetradecenoyl-CoA(4-) => proton + coenzyme a + 5z-tetradecenoic acid | cytosol | - | LOC100753222 or LOC100753824 or Acot7 or Baat or LOC100756541 or Them5 or Them4 or LOC100772859 or LOC100773433 or LOC118238884 | -
HMR_2620: Carnitine O-Palmitoyltransferase | l-carnitine + (5Z)-tetradecenoyl-CoA(4-) <=> coenzyme a + tetradecenoylcarnitine(9) | cytosol | - | Cpt1a or Cpt1c or Cpt1b | -
HMR_0189: acyl-CoA thioesterase (C12:0) | h2o + dodecanoyl-coa (n-c12:0coa) => proton + coenzyme a + dodecanoate (n-c12:0) | cytosol | - | Acot7 or Acot11 or Acot13 or LOC100773433 | -
FAS140ACP: fatty-acid biosynthesis (n-C14:0ACP) | 3 proton + 2 nicotinamide adenine dinucleotide phosphate - reduced + dodecanoyl-acp (n-c12:0acp) + malonyl coa c24h33n7o19p3s => h2o + co2 + 2 nicotinamide adenine dinucleotide phosphate + coenzyme a + myristoyl-acp (n-c14:0acp) | cytosol | - | Fasn | -
FA140ACPH: fatty-acyl-ACP hydrolase | h2o + myristoyl-acp (n-c14:0acp) => proton + tetradecanoate (n-c14:0) + acyl carrier protein | cytosol | - | Fasn or Olah | -